262_or_mb1_mdr_rdr_dp_mb2_lib_bz_fix (JorgeAEP/JorgeEspejel_MasterThesis): Pyruvate metabolism
Organism: an organism or community that the file does not name
15 reactions and 13 genes.
The model file names no subsystems; reactions are grouped by the subsystem or pathway that their identifiers have in BiGG, VMH, KEGG or MetaCyc, so a group may be only a fragment of its pathway.

- Acetate + ATP ⇌ Diphosphate + Acetyl-adenylate in the cytosol. AADb, encoded by HEJEAJ_03187.
- Coenzyme A + Acetyl-adenylate ⇌ Acetyl-CoA + AMP in the cytosol. AADa, encoded by HEJEAJ_03187.
- Acetyl-CoA + Phosphate ⇌ Acetyl phosphate + Coenzyme A in the cytosol. Phosphotransacetylase (EC 2.3.1.8), encoded by HEJEAJ_03612.
- Acetate + Succinyl-CoA ⇌ Acetyl-CoA + Succinate in the cytosol. Succinyl-CoA:acetate CoA transferase (EC 2.8.3.18), encoded by HEJEAJ_00527.
- Lipoamide + Hydroxy ethyl Thiamin diphosphate ⇌ Thiamine diphosphate + S-Acetyldihydrolipoamide in the cytosol. 2-alpha-Hydroxyethylthiamine diphosphate lipoamide, encoded by HEJEAJ_00281 or HEJEAJ_03617.
- Acetate + ATP + Coenzyme A → Acetyl-CoA + AMP + Diphosphate in the cytosol. Acetyl-CoA synthetase (EC 6.2.1.1), encoded by HEJEAJ_03187.
- L-Lactaldehyde + Nicotinamide adenine dinucleotide ⇌ H+ + Methylglyoxal + Nicotinamide adenine dinucleotide - reduced in the cytosol. Alcohol dehydrogenase (L-lactaldehyde) (EC 1.1.1.21, 1.1.1.6, 1.1.1.78), encoded by HEJEAJ_02672.
- Acetol cytosol + H+ + Nicotinamide adenine dinucleotide phosphate - reduced → (S)-Propane-1,2-diol + Nicotinamide adenine dinucleotide phosphate in the cytosol. Aldose reductase (acetol), encoded by HEJEAJ_02672.
- Reduced glutathione + D-Lactaldehyde + Nicotinamide adenine dinucleotide ⇌ H+ + (R)-S-Lactoylglutathione + Nicotinamide adenine dinucleotide - reduced in the cytosol. D-Lactaldehyde NAD+ oxidoreductase (glutathione-formylating), encoded by HEJEAJ_03586.
- L-Lactate ⇌ D-Lactate in the cytosol. Lactate racemase (EC 5.1.2.1), no gene assigned.
- D-Lactate + Nicotinamide adenine dinucleotide ⇌ H+ + Nicotinamide adenine dinucleotide - reduced + Pyruvate in the cytosol. D-lactate dehydrogenase (EC 1.1.1.28), encoded by HEJEAJ_03237 or HEJEAJ_03533.
- ATP [cytosol] + H2O [cytosol] + Sodium [cytosol] → ADP [cytosol] + H+ [cytosol] + Sodium [extracellular space] + Phosphate [cytosol]. Sodium transport out via ABC system (EC 3.6.3.15, 3.6.3.7), encoded by HEJEAJ_03313 and HEJEAJ_03314.
- H+ + Oxaloacetate → CO2 + Pyruvate in the cytosol. Oxaloacetate decarboxylase (EC 1.1.1.38, 1.1.1.40, 4.1.1.3), encoded by HEJEAJ_01726.
- Acetaldehyde + H+ + Nicotinamide adenine dinucleotide - reduced ⇌ Ethanol + Nicotinamide adenine dinucleotide in the cytosol. Alcohol dehydrogenase  reverse rxn  acetaldehyde   ethanol (EC 1.1.1.1, 1.1.1.71), encoded by HEJEAJ_03586 or HEJEAJ_03636.
- Ethanol + Nicotinamide adenine dinucleotide ⇌ Acetaldehyde + H+ + Nicotinamide adenine dinucleotide - reduced in the cytosol. Alcohol dehydrogenase (ethanol) (EC 1.1.1.1, 1.1.1.71), encoded by HEJEAJ_03586 or HEJEAJ_03636.